One carbon pool by folate in an organism or community that the file does not name
Subsystem of model_delbrueckii_curado (saranicolesousa/S4WC), a genome-scale metabolic model of an organism or community that the file does not name. It holds 17 reactions and 9 genes.
The model file names no subsystems; reactions are grouped by the subsystem or pathway that their identifiers have in BiGG, VMH, KEGG or MetaCyc, so a group may be only a fragment of its pathway.

reaction | equation | compartment | EC | gene rule | PMID
UF01810_M: 5.10-Methenyltetrahydrofolate 5-hydrolase (decyclizing) (3.5.4.9) | 10-formyltetrahydrofolate(2-) + H+ <=> H2O + (6R)-5,10-methenyltetrahydrofolate | mitochondrion | 3.5.4.9 | CCE92738 or CCE93018 | -
UF00776_M: 5.10-methylenetetrahydrofolate:NADP+ oxidoreductase (1.5.1.5) | (6R)-5,10-methenyltetrahydrofolate + NADPH(4-) => (6R)-5,10-methylenetetrahydrofolate(2-) + NADP(3-) | mitochondrion | 1.5.1.5 | CCE92738 or CCE93018 | -
UF00852_M: S-Aminomethyldihydrolipoylprotein:(6S)-tetrahydrofolate aminomethyltransferase (ammonia-forming) (2.1.2.10) | H2O + (6R)-5,10-methenyltetrahydrofolate => (6S)-5-formyltetrahydrofolate + H+ | mitochondrion | 2.1.2.10 | CCE90952 or CCE91791 | -
UF02372_M: 5-Formyltetrahydrofolate cyclo-ligase (ADP-forming) (6.3.3.2) | (6S)-5-formyltetrahydrofolate + ATP(4-) => ADP(3-) + (6R)-5,10-methenyltetrahydrofolate + phosphate | mitochondrion | 6.3.3.2 | CCE91613 | -
UF00762_C: 5.10-methylenetetrahydrofolate:NAD+ oxidoreductase (1.5.1.15) | (6R)-5,10-methylenetetrahydrofolate(2-) + NAD(1-) <=> (6R)-5,10-methenyltetrahydrofolate + NADH(2-) | cytosol | 1.5.1.15 | CCE90379 | -
UF00776_C: 5.10-methylenetetrahydrofolate:NADP+ oxidoreductase (1.5.1.5) | (6R)-5,10-methenyltetrahydrofolate + NADPH(4-) => (6R)-5,10-methylenetetrahydrofolate(2-) + NADP(3-) | cytosol | 1.5.1.5 | CCE92738 or CCE93018 | -
UF00765_C: 5-methyltetrahydrofolate:NAD+ oxidoreductase (1.5.1.20) | 5-methyltetrahydrofolate(2-) + NAD(1-) <=> H+ + (6R)-5,10-methylenetetrahydrofolate(2-) + NADH(2-) | cytosol | 1.5.1.20 | CCE90291 | -
UF00766_C: 5-methyltetrahydrofolate:NADP+ oxidoreductase (1.5.1.20) | H+ + (6R)-5,10-methylenetetrahydrofolate(2-) + NADPH(4-) => 5-methyltetrahydrofolate(2-) + NADP(3-) | cytosol | 1.5.1.20 | CCE90291 | -
UF00771_C: 5.6.7.8-tetrahydrofolate:NAD+ oxidoreductase (1.5.1.3) | NAD(1-) + (6S)-5,6,7,8-tetrahydrofolate <=> dihydrofolate(2-) + H+ + NADH(2-) | cytosol | 1.5.1.3 | CCE90498 | -
UF00770_C: 5.6.7.8-tetrahydrofolate:NADP+ oxidoreductase (1.5.1.3) | dihydrofolate(2-) + H+ + NADPH(4-) => NADP(3-) + (6S)-5,6,7,8-tetrahydrofolate | cytosol | 1.5.1.3 | CCE90498 | -
UF00854_C: (2.1.2.2) | N(1)-(5-phospho-D-ribosyl)glycinamide(1-) + H2O + (6R)-5,10-methenyltetrahydrofolate <=> N(2)-formyl-N(1)-(5-phospho-D-ribosyl)glycinamide(2-) + 2 H+ + (6S)-5,6,7,8-tetrahydrofolate | cytosol | 2.1.2.2 | CCE89704 | -
UF02378_C: Formate:tetrahydrofolate ligase (ADP-forming) (6.3.4.3) | ATP(4-) + formate + (6S)-5,6,7,8-tetrahydrofolate => 10-formyltetrahydrofolate(2-) + ADP(3-) + phosphate | cytosol | 6.3.4.3 | CCE92738 or CCE93018 | -
UF01810_C: 5.10-Methenyltetrahydrofolate 5-hydrolase (decyclizing) (3.5.4.9) | 10-formyltetrahydrofolate(2-) + H+ <=> H2O + (6R)-5,10-methenyltetrahydrofolate | cytosol | 3.5.4.9 | CCE92738 or CCE93018 | -
UF00767_M: dihydrofolate:NAD+ oxidoreductase (1.5.1.3) | dihydrofolate(2-) + NAD(1-) <=> folate(2-) + H+ + NADH(2-) | mitochondrion | 1.5.1.3 | CCE90498 | -
UF00768_M: dihydrofolate:NADP+ oxidoreductase (1.5.1.3) | folate(2-) + H+ + NADPH(4-) => dihydrofolate(2-) + NADP(3-) | mitochondrion | 1.5.1.3 | CCE90498 | -
UF00770_M: 5.6.7.8-tetrahydrofolate:NADP+ oxidoreductase (1.5.1.3) | dihydrofolate(2-) + H+ + NADPH(4-) => NADP(3-) + (6S)-5,6,7,8-tetrahydrofolate | mitochondrion | 1.5.1.3 | CCE90498 | -
UF00772_M: 5.6.7.8-tetrahydrofolate:NADP+ oxidoreductase (1.5.1.3) | folate(2-) + 2 H+ + 2 NADPH(4-) => 2 NADP(3-) + (6S)-5,6,7,8-tetrahydrofolate | mitochondrion | 1.5.1.3 | CCE90498 | -

Genes: CCE90379, CCE90291, CCE90498, CCE92738, CCE93018, CCE90952, CCE91791, CCE89704, CCE91613